One subsystem of AGORA2 Escherichia coli KTE46, a genome-scale metabolic model of Escherichia coli KTE46, version 2.01: 3 reactions and 2 genes.

- 3-Hydroxy-OPC4-CoA + Nicotinamide adenine dinucleotide ⇌ 3-Oxo-OPC4-CoA + proton + Nicotinamide adenine dinucleotide - reduced in the cytosol. 3-Hydroxy-OPC4-CoA :NAD+ Oxidoreductase, encoded by A1S1_RS03775 or A1S1_RS11585.
- 3-Hydroxy-OPC6-CoA + Nicotinamide adenine dinucleotide ⇌ 3-Oxo-OPC6-CoA + proton + Nicotinamide adenine dinucleotide - reduced in the cytosol. 3-Hydroxy-OPC6-CoA:NAD+ Oxidoreductase, encoded by A1S1_RS11585 or A1S1_RS03775.
- 3-Hydroxy-OPC8-CoA + Nicotinamide adenine dinucleotide ⇌ 3-Oxo-OPC8-CoA + proton + Nicotinamide adenine dinucleotide - reduced in the cytosol. 3-Hydroxy-OPC8-CoA:NAD+ Oxidoreductase, encoded by A1S1_RS03775 or A1S1_RS11585.

Subsystem: Fatty acid biosynthesis